Lactobacillus delbrueckii subsp. bulgaricus CNCM I-1632 (Tjmoutinho/Lactobacillus): Galactose metabolism
Organism: Lactobacillus delbrueckii subsp. bulgaricus
7 reactions and 8 genes.
The model file names no subsystems; reactions are grouped by the subsystem or pathway that their identifiers have in BiGG, VMH, KEGG or MetaCyc, so a group may be only a fragment of its pathway.

1. UTP:D-Tagatose 6-phosphate 1-phosphotransferase (rxn02316_c), EC 2.7.1.11
   UTP + D-Tagatose 6-phosphate ⇌ UDP + H+ + D-Tagatose 1,6-biphosphate  (cytosol)
   Genes: 1042399_._3_._peg_._1657 or 1042399_._3_._peg_._1658

2. CTP:D-Tagatose 6-phosphate 1-phosphotransferase (rxn02315_c), EC 2.7.1.11
   CTP + D-Tagatose 6-phosphate ⇌ H+ + CDP + D-Tagatose 1,6-biphosphate  (cytosol)
   Genes: 1042399_._3_._peg_._1657 or 1042399_._3_._peg_._1658

3. ATP:D-tagatose-6-phosphate 1-phosphotransferase (rxn02314_c), EC 2.7.1.11, 2.7.1.144, 2.7.1.56
   ATP + D-Tagatose 6-phosphate ⇌ ADP + H+ + D-Tagatose 1,6-biphosphate  (cytosol)
   Genes: 1042399_._3_._peg_._1435 or (1042399_._3_._peg_._1698 or 1042399_._3_._peg_._825) or (1042399_._3_._peg_._1657 or 1042399_._3_._peg_._1658)

4. ITP:D-Tagatose 6-phosphate 1-phosphotransferase (rxn02317_c), EC 2.7.1.11
   ITP + D-Tagatose 6-phosphate ⇌ H+ + IDP + D-Tagatose 1,6-biphosphate  (cytosol)
   Genes: 1042399_._3_._peg_._1657 or 1042399_._3_._peg_._1658

5. UDPglucose 4-epimerase (rxn00214_c), EC 5.1.3.2
   UDP-glucose ⇌ UDP-galactose  (cytosol)
   Genes: 1042399_._3_._peg_._1061

6. UDP-D-galactopyranose furanomutase (rxn00358_c), EC 5.4.99.9
   UDP-galactose ⇌ UDP-D-galacto-1,4-furanose  (cytosol)
   Genes: 1042399_._3_._peg_._1201

7. 2-dehydro-3-deoxy-D-galactonate-6-phosphate D-glyceraldehyde-3-phosphate-lyase (pyruvate-forming) (rxn00783_c), EC 4.1.2.21, 4.1.2.55
   2-Dehydro-3-deoxy-D-galactonate 6-phosphate ⇌ Pyruvate + Glyceraldehyde3-phosphate  (cytosol)
   Genes: 1042399_._3_._peg_._1483